Nucleotide interconversion in Bacillus cereus VD021
Subsystem of AGORA2 Bacillus cereus VD021, a genome-scale metabolic model of Bacillus cereus VD021, version 2.01. It holds 76 reactions and 76 genes.

1. 2,3-Cyclic UMP 3-nucleotidohydrolase, EC 3.1.4.16
   2,3-cyclic UMP(1-) + H2O → 3-UMP(2-) + H+  (cytosol)
   Genes: WP_016100651.1 or IIC_RS04095 or WP_016100810.1 or IIC_RS15755 or IIC_RS01650

2. 2,3-Cyclic CMP 3-nucleotidohydrolase, EC 3.1.4.16
   2,3-Cyclic CMP + H2O → 3-cmp + H+  (cytosol)
   Genes: WP_016100810.1 or IIC_RS04095 or WP_016100651.1 or IIC_RS01650 or IIC_RS15755

3. 2,3-Cyclic AMP 3-nucleotidohydrolase, EC 3.1.4.16
   2,3-Cyclic AMP + H2O → 3-AMP(2-) + H+  (cytosol)
   Genes: IIC_RS01650 or IIC_RS15755 or WP_016100810.1 or WP_016100651.1 or IIC_RS04095

4. 2,3-Cyclic GMP 3-nucleotidohydrolase, EC 3.1.4.16
   2,3-Cyclic GMP + H2O → 3-GMP + H+  (cytosol)
   Genes: IIC_RS04095 or WP_016100651.1 or WP_016100810.1 or IIC_RS15755 or IIC_RS01650

5. Adenylate Kinase, EC 2.7.4.3
   AMP + ATP ⇌ 2 ADP  (cytosol)
   Genes: 1053224.3.6061_17.peg

6. adenylate kinase (Inorganic triphosphate), EC 2.7.4.3
   AMP + triphosphate(5-) ⇌ ADP + Diphosphate  (cytosol)
   Genes: IIC_RS08710 or WP_016101317.1

7. Adentylate Kinase (GTP), EC 2.7.4.10, 2.7.4.4
   AMP + GTP ⇌ ADP + GDP  (cytosol)
   Genes: 1053224.3.6061_17.peg

8. Adenylate Cyclase, EC 4.6.1.1
   ATP → 3,5-cyclic AMP(1-) + Diphosphate  (cytosol)
   Genes: IIC_RS11550 or IIC_RS11550

9. ADPribose Diphosphatase, EC 3.6.1.13
   ADPribose + H2O → AMP + 2 H+ + alpha-D-Ribose 5-phosphate  (cytosol)
   Genes: WP_002014941.1 or IIC_RS01800

10. 3, 5-Bisphosphate Nucleotidase, EC 3.1.3.7, 3.1.3.97
   H2O + adenosine 3,5-bismonophosphate(4-) → AMP + phosphate  (cytosol)

11. ATPcytidine 5-Phosphotransferase, EC 2.7.1.213, 2.7.1.48
   ATP + Cytidine → ADP + CMP + H+  (cytosol)
   Genes: IIC_RS00430 or (WP_002015274.1 or WP_002013947.1 or IIC_RS05855 or WP_002142335.1 or IIC_RS12880 or IIC_RS06990 or IIC_RS06800 or WP_016101152.1)

12. cytidine kinase (GTP), EC 2.7.1.213, 2.7.1.48
   Cytidine + GTP → CMP + GDP + H+  (cytosol)
   Genes: IIC_RS00430 or (IIC_RS06990 or IIC_RS12880 or IIC_RS06800 or WP_016101152.1 or WP_002013947.1 or WP_002015274.1 or IIC_RS05855 or WP_002142335.1)

13. Cytidylate Kinase (CMP), EC 2.7.4.14, 2.7.4.25
   ATP + CMP ⇌ ADP + CDP  (cytosol)
   Genes: WP_002011798.1 or IIC_RS10085

14. adenylate kinase (CTP)
   AMP + CTP ⇌ ADP + CDP  (cytosol)
   Genes: 1053224.3.6061_17.peg

15. Nucleoside-Diphosphate Kinase (ATP:CDP), EC 2.7.4.6
   ATP + CDP ⇌ ADP + CTP  (cytosol)
   Genes: IIC_RS09985 or WP_000415879.1

16. ribonucleoside-triphosphate reductase (CTP), EC 1.17.4.2
   CTP + Reduced thioredoxin → dCTP + H2O + Oxidized thioredoxin  (cytosol)
   Genes: IIC_RS04515

17. adenylate kinase (dCTP)
   AMP + dCTP ⇌ ADP + dCDP  (cytosol)
   Genes: 1053224.3.6061_17.peg

18. Cytidylate Kinase (dCMP), EC 2.7.4.13, 2.7.4.14, 2.7.4.25
   ATP + dCMP ⇌ ADP + dCDP  (cytosol)
   Genes: WP_002011798.1 or IIC_RS10085

19. Nucleoside-Diphosphate Kinase (ATP:dCDP), EC 2.7.4.6
   ATP + dCDP ⇌ ADP + dCTP  (cytosol)
   Genes: IIC_RS09985 or WP_000415879.1

20. Ribonucleoside-Diphosphate Reductase (CDP), EC 1.17.4.1
   CDP + Reduced thioredoxin → dCDP + H2O + Oxidized thioredoxin  (cytosol)
   Genes: unknown gene and IIC_RS10830 and IIC_RS10815

21. Deoxyuridine Kinase (ATP:Deoxyuridine), EC 2.7.1.145, 2.7.1.21
   ATP + Deoxyuridine → ADP + dUMP + H+  (cytosol)
   Genes: (WP_002016305.1 or IIC_RS20595) or WP_002030679.1

22. Thymidylate Synthase, EC 2.1.1.45
   dUMP + 5,10-Methylenetetrahydrofolate → 7,8-Dihydrofolate + dTMP  (cytosol)
   Genes: 1053224.3.3404_20.peg

23. DTMP Kinase, EC 2.7.4.12, 2.7.4.13, 2.7.4.9
   ATP + dTMP → ADP + dTDP  (cytosol)
   Genes: WP_002009634.1 or IIC_RS21530

24. adenylate kinase (dTTP)
   AMP + dTTP ⇌ ADP + dTDP  (cytosol)
   Genes: 1053224.3.6061_17.peg

25. Nucleoside-Diphosphate Kinase (ATP:dTDP), EC 2.7.4.6
   ATP + dTDP ⇌ ADP + dTTP  (cytosol)
   Genes: IIC_RS09985 or WP_000415879.1

26. ATP:dUMP Phosphotransferase, EC 3.2.1.18
   ATP + dUMP ⇌ ADP + dUDP  (cytosol)
   Genes: IIC_RS02935 or WP_002014492.1

27. adenylate kinase (dUTP)
   AMP + dUTP ⇌ ADP + dUDP  (cytosol)
   Genes: 1053224.3.6061_17.peg

28. Nucleoside-Diphosphate Kinase (ATP:dUDP), EC 2.7.4.6
   ATP + dUDP ⇌ ADP + dUTP  (cytosol)
   Genes: IIC_RS09985 or WP_000415879.1

29. Deoxyuridine Phosphorylase, EC 2.4.2.1, 2.4.2.2, 2.4.2.3, 2.4.2.4
   Deoxyuridine + phosphate ⇌ 2-Deoxy-D-ribose 1-phosphate + uracil  (cytosol)
   Genes: (IIC_RS18815 or IIC_RS10250 or IIC_RS01840) or (WP_016103150.1 or WP_016100665.1 or IIC_RS01845 or IIC_RS28235) or (WP_000110707.1 or WP_001078443.1)

30. Inosine hydrolase, EC 3.2.2.8
   H2O + Inosine → Hypoxanthine + D-ribose  (cytosol)
   Genes: (IIC_RS07495 or IIC_RS15455 or WP_002013369.1 or IIC_RS19595 or IIC_RS04690 or IIC_RS16795 or IIC_RS28190 or WP_012261972.1) or WP_016102974.1

31. Nucleoside-Diphosphate Kinase (ATP:GDP), EC 2.7.4.6
   ATP + GDP ⇌ ADP + GTP  (cytosol)
   Genes: IIC_RS09985 or WP_000415879.1

32. Nucleoside-Diphosphate Kinase (ATP:DIDP), EC 2.7.4.6
   ATP + dIDP ⇌ ADP + dITP(4-)  (cytosol)
   Genes: WP_000415879.1

33. Nucleoside-Diphosphate Kinase (ATP:UDP), EC 2.7.4.6
   ATP + UDP ⇌ ADP + UTP  (cytosol)
   Genes: 1053224.3.1866_16.peg

34. CTP Synthase (NH3), EC 6.3.4.2
   ATP + Ammonium + UTP → ADP + CTP + 2 H+ + phosphate  (cytosol)
   Genes: (WP_002141740.1 or IIC_RS20635) or (IIC_RS26035 or WP_002129394.1)

35. UTPcytidine 5-phosphotransferase, EC 2.7.1.48
   Cytidine + UTP → CMP + H+ + UDP  (cytosol)
   Genes: IIC_RS00430 or (WP_002142335.1 or IIC_RS05855 or WP_002015274.1 or WP_002013947.1 or WP_016101152.1 or IIC_RS12880 or IIC_RS06990 or IIC_RS06800)

36. ribonucleoside-triphosphate reductase (UTP), EC 1.17.4.2
   Reduced thioredoxin + UTP → dUTP + H2O + Oxidized thioredoxin  (cytosol)
   Genes: IIC_RS04515

37. Uridine triphosphate:AMP phosphotransferase, EC 2.7.4.10
   AMP + UTP ⇌ ADP + UDP  (cytosol)
   Genes: 1053224.3.6061_17.peg

38. ATP:nucleoside-phosphate phosphotransferase
   ATP + Nucleoside phosphate ⇌ ADP + Nucleoside diphosphate  (cytosol)
   Genes: IIC_RS02935 or WP_002014492.1

39. NTP phosphohydrolase
   H2O + Nucleoside triphosphate ⇌ H+ + Nucleoside diphosphate + phosphate  (cytosol)
   Genes: WP_002143277.1

40. 5-Nucleotidase (AMP), EC 3.1.3.5
   AMP + H2O → Adenosine + phosphate  (cytosol)
   Genes: IIC_RS01770

41. Adenosine Kinase, EC 2.7.1.20, 2.7.1.74
   Adenosine + ATP → ADP + AMP + H+  (cytosol)
   Genes: IIC_RS26265 or WP_012261804.1

42. Purine-Nucleoside Phosphorylase (Adenosine), EC 2.4.2.1
   Adenosine + phosphate ⇌ Adenine + alpha-D-Ribose 1-phosphate  (cytosol)
   Genes: (IIC_RS18815 or IIC_RS10250 or IIC_RS01840) or (WP_001078443.1 or WP_000110707.1)

43. adenine deaminase, EC 3.5.4.2
   Adenine + H2O + H+ → Hypoxanthine + Ammonium  (cytosol)
   Genes: IIC_RS06920 or WP_016101148.1

44. Purine-Nucleoside Phosphorylase (Xanthosine), EC 2.4.2.-, 2.4.2.1
   phosphate + xanthosine ⇌ alpha-D-Ribose 1-phosphate + Xanthine  (cytosol)
   Genes: (IIC_RS18815 or IIC_RS01840 or IIC_RS10250) or (WP_001078443.1 or WP_000110707.1)

45. Ribonucleoside-Diphosphate Reductase (ADP), EC 1.17.4.1
   ADP + Reduced thioredoxin → dADP + H2O + Oxidized thioredoxin  (cytosol)
   Genes: IIC_RS10830 and IIC_RS10815 and unknown gene

46. adenylate kinase (dATP)
   AMP + dATP ⇌ ADP + dADP  (cytosol)
   Genes: 1053224.3.6061_17.peg

47. guanylate kinase (GMPdATP), EC 2.7.4.8
   dATP + GMP ⇌ dADP + GDP  (cytosol)
   Genes: WP_002014492.1 or IIC_RS02935

48. Nucleoside-Diphosphate Kinase (ATP:dADP), EC 2.7.4.6
   ATP + dADP ⇌ ADP + dATP  (cytosol)
   Genes: IIC_RS09985 or WP_000415879.1

49. ATP:AMP Phosphotransferase Ec:2.7.4.11
   ATP + dAMP(2-) ⇌ ADP + dADP  (cytosol)
   Genes: IIC_RS08710 or WP_016101317.1

50. Ribonucleoside-Diphosphate Reductase (GDP), EC 1.17.4.1
   GDP + Reduced thioredoxin → dGDP + H2O + Oxidized thioredoxin  (cytosol)
   Genes: IIC_RS10815 and IIC_RS10830 and unknown gene

51. adenylate kinase (dGTP)
   AMP + dGTP ⇌ ADP + dGDP  (cytosol)
   Genes: 1053224.3.6061_17.peg

52. Deoxyguanylate Kinase (dGMP:ATP), EC 2.7.4.12, 2.7.4.13, 2.7.4.8
   ATP + dGMP ⇌ ADP + dGDP  (cytosol)
   Genes: (WP_002014492.1 or IIC_RS02935) or (IIC_RS02935 or WP_002014492.1)

53. Nucleoside-Diphosphate Kinase (ATP:dGDP), EC 2.7.4.6
   ATP + dGDP ⇌ ADP + dGTP  (cytosol)
   Genes: IIC_RS09985 or WP_000415879.1

54. Ribonucleoside-Diphosphate Reductase (UDP), EC 1.17.4.1
   Reduced thioredoxin + UDP → dUDP + H2O + Oxidized thioredoxin  (cytosol)
   Genes: IIC_RS10815 and IIC_RS10830 and unknown gene

55. ribonucleoside-triphosphate reductase (ATP), EC 1.17.4.2
   ATP + Reduced thioredoxin → dATP + H2O + Oxidized thioredoxin  (cytosol)
   Genes: IIC_RS04515

56. ribonucleoside-triphosphate reductase (GTP), EC 1.17.4.2
   GTP + Reduced thioredoxin → dGTP + H2O + Oxidized thioredoxin  (cytosol)
   Genes: IIC_RS04515

57. Sulfate Adenylyltransferase, EC 2.7.7.4
   ATP + H+ + sulfate → 5-adenylyl sulfate(2-) + Diphosphate  (cytosol)
   Genes: 1053224.3.2738_11.peg or 1053224.3.2740_4.peg

58. Adenylyl-Sulfate Kinase, EC 2.7.1.25
   5-adenylyl sulfate(2-) + ATP → ADP + H+ + Phosphoadenosine phosphosulfate  (cytosol)
   Genes: 1053224.3.1964.peg

59. Thymidine Kinase (ATP:Thymidine), EC 2.7.1.145, 2.7.1.21
   ATP + Thymidine → ADP + dTMP + H+  (cytosol)
   Genes: (IIC_RS20595 or WP_002016305.1) or WP_002030679.1

60. UMP Kinase, EC 2.7.4.14, 2.7.4.22, 2.7.4.4
   ATP + UMP ⇌ ADP + UDP  (cytosol)
   Genes: (IIC_RS08710 or WP_016101317.1) or (IIC_RS02935 or WP_002014492.1)

61. Adenylosuccinate Synthase, EC 6.3.4.4
   L-aspartate + GTP + IMP → N6-(1,2-Dicarboxyethyl)-AMP + GDP + 2 H+ + phosphate  (cytosol)
   Genes: 1053224.3.4187.peg

62. ITPcytidine 5-phosphotransferase, EC 2.7.4.14
   Cytidine + ITP(3-) → CMP + H+ + IDP(3-)  (cytosol)
   Genes: IIC_RS10085 or WP_002011798.1

63. Nucleoside-Diphosphate Kinase (ATP:IDP), EC 2.7.4.6
   ATP + IDP(3-) ⇌ ADP + ITP(3-)  (cytosol)
   Genes: IIC_RS09985 or WP_000415879.1

64. Deoxyadenosine Kinase, EC 2.7.1.145, 2.7.1.74, 2.7.1.76
   ATP + 2-deoxyadenosine → ADP + dAMP(2-) + H+  (cytosol)
   Genes: (IIC_RS21470 or IIC_RS21475) and (WP_002009621.1 or IIC_RS21475 or IIC_RS21470)

65. 5-Nucleotidase (dAMP), EC 3.1.3.5, 3.1.3.89
   dAMP(2-) + H2O → 2-deoxyadenosine + phosphate  (cytosol)
   Genes: IIC_RS01770

66. Guanylate Kinase (GMP:ATP), EC 2.7.4.8
   ATP + GMP ⇌ ADP + GDP  (cytosol)
   Genes: (IIC_RS02935 or WP_002014492.1) or (IIC_RS02935 or WP_002014492.1)

67. GMP Reductase, EC 1.7.1.7
   GMP + 2 H+ + NADPH → IMP + NADP+ + Ammonium  (cytosol)
   Genes: 1053224.3.4176.peg

68. IMP Dehydrogenase, EC 1.1.1.205
   H2O + IMP + NAD+ → H+ + NADH + Xanthosine 5-phosphate  (cytosol)
   Genes: 1053224.3.6183_19.peg

69. GMP Synthase, EC 6.3.5.2
   ATP + L-glutamine + H2O + Xanthosine 5-phosphate → AMP + L-glutamate + GMP + 2 H+ + Diphosphate  (cytosol)
   Genes: 1053224.3.4217_17.peg

70. 5-Nucleotidase (GMP), EC 3.1.3.5
   GMP + H2O → Guanosine + phosphate  (cytosol)
   Genes: IIC_RS01770

71. Guanosine ribohydrolase, EC 3.2.2.1
   Guanosine + H2O → Guanine + D-ribose  (cytosol)
   Genes: IIC_RS07495 or IIC_RS15455 or IIC_RS19595 or WP_002013369.1 or IIC_RS04690 or IIC_RS16795 or IIC_RS28190 or WP_012261972.1

72. Guanosine Aminohydrolase, EC 3.5.4.15
   Guanosine + H2O + H+ ⇌ Ammonium + xanthosine  (cytosol)
   Genes: WP_002086731.1 or IIC_RS10500

73. Xanthosine hydrolase, EC 3.2.2.8
   H2O + xanthosine → D-ribose + Xanthine  (cytosol)
   Genes: WP_002013369.1 or IIC_RS19595 or IIC_RS15455 or IIC_RS07495 or WP_012261972.1 or IIC_RS16795 or IIC_RS28190 or IIC_RS04690

74. 5-Nucleotidase (XMP), EC 3.1.3.5
   H2O + Xanthosine 5-phosphate → phosphate + xanthosine  (cytosol)
   Genes: IIC_RS01770

75. 5-Nucleotidase (dGMP), EC 3.1.3.5, 3.1.3.89
   dGMP + H2O → Deoxyguanosine + phosphate  (cytosol)
   Genes: IIC_RS01770

76. ATP:Deoxyguanosine 5-Phosphotransferase, EC 2.7.1.113
   ATP + Deoxyguanosine → ADP + dGMP + H+  (cytosol)
   Genes: ((WP_002009621.1 or IIC_RS21475 or IIC_RS21470) and (IIC_RS21475 or IIC_RS21470)) or (IIC_RS21470 or IIC_RS21475 or WP_002009621.1)

Genes: WP_016100651.1, IIC_RS04095, WP_016100810.1, IIC_RS15755, IIC_RS01650, IIC_RS06920, WP_016101148.1, 1053224.3.6061_17.peg, IIC_RS08710, WP_016101317.1, IIC_RS11550, IIC_RS26265, WP_012261804.1, WP_002014941.1, IIC_RS01800, 1053224.3.1964.peg, 1053224.3.4187.peg, WP_002141740.1, IIC_RS20635, IIC_RS26035, WP_002129394.1, IIC_RS00430, WP_002015274.1, WP_002013947.1, IIC_RS05855, WP_002142335.1, IIC_RS12880, IIC_RS06990, IIC_RS06800, WP_016101152.1, IIC_RS10085, WP_002011798.1, IIC_RS21470, IIC_RS21475, WP_002009621.1, WP_002014492.1, IIC_RS02935, WP_002009634.1, IIC_RS21530, WP_002016305.1, IIC_RS20595, WP_002030679.1, IIC_RS18815, IIC_RS10250, IIC_RS01840, WP_016103150.1, WP_016100665.1, IIC_RS01845, IIC_RS28235, WP_000110707.1, WP_001078443.1, 1053224.3.4176.peg, 1053224.3.4217_17.peg, IIC_RS07495, IIC_RS15455, IIC_RS19595, WP_002013369.1, IIC_RS04690, IIC_RS16795, IIC_RS28190, WP_012261972.1, 1053224.3.6183_19.peg, WP_016102974.1, IIC_RS09985, WP_000415879.1, 1053224.3.1866_16.peg, IIC_RS01770, WP_002143277.1, IIC_RS10830, IIC_RS10815, IIC_RS04515, 1053224.3.2738_11.peg, 1053224.3.2740_4.peg, 1053224.3.3404_20.peg, WP_002086731.1, IIC_RS10500